# Cardiolipin Biosynthesis CL(i-13:0/i-22:0/a-21:0/i-15:0)[rac] (SMP0491165)

Organism: Homo sapiens
Category: Metabolite Pathway / Metabolic

## Description
Cardiolipin (CL) is an important component of the inner mitochondrial membrane where it constitutes about 20% of the total lipid composition. It is essential for the optimal function of numerous enzymes that are involved in mitochondrial energy metabolism (Wikipedia). Cardiolipin biosynthesis occurs mainly in the mitochondria, but there also exists an alternative synthesis route for CDP-diacylglycerol that takes place in the endoplasmic reticulum. This second route may supplement this pathway. All membrane-localized enzymes are coloured dark green in the image. First, dihydroxyacetone phosphate (or glycerone phosphate) from glycolysis is used by the cytosolic enzyme glycerol-3-phosphate dehydrogenase [NAD(+)] to synthesize sn-glycerol 3-phosphate. Second, the mitochondrial outer membrane enzyme glycerol-3-phosphate acyltransferase esterifies an acyl-group to the sn-1 position of sn-glycerol 3-phosphate to form 1-acyl-sn-glycerol 3-phosphate (lysophosphatidic acid or LPA). Third, the enzyme 1-acyl-sn-glycerol-3-phosphate acyltransferase converts LPA into phosphatidic acid (PA or 1,2-diacyl-sn-glycerol 3-phosphate) by esterifying an acyl-group to the sn-2 position of the glycerol backbone. PA is then transferred to the inner mitochondrial membrane to continue cardiolipin synthesis. Fourth, magnesium-dependent phosphatidate cytidylyltransferase catalyzes the conversion of PA into CDP-diacylglycerol. Fifth, CDP-diacylglycerol--glycerol-3-phosphate 3-phosphatidyltransferase synthesizes phosphatidylglycerophosphate (PGP). Sixth, phosphatidylglycerophosphatase and protein-tyrosine phosphatase dephosphorylates PGP to form phosphatidylglycerol (PG). Last, cardiolipin synthase catalyzes the synthesis of cardiolipin by transferring a phosphatidyl group from a second CDP-diacylglycerol to PG. It requires a divalent metal cation cofactor.

## Reactions among these elements
1. Dihydroxyacetone phosphate + NADH => Glycerol 3-phosphate + NAD; enzyme: Glycerol-3-phosphate dehydrogenase [NAD(+)], cytoplasmic (GPD1)
2. Isotridecanoyl-CoA + Glycerol 3-phosphate => Coenzyme A + LysoPA(i-13:0/0:0); enzyme: Glycerol-3-phosphate acyltransferase (GPAM)
3. LysoPA(i-13:0/0:0) + Isodocosanoyl-CoA => PA(i-13:0/i-22:0) + Coenzyme A; enzyme: 1-Acyl-sn-glycerol-3-phosphate acyltransferase epsilon (AGPAT5)
4. Cytidine triphosphate + PA(i-13:0/i-22:0) => Pyrophosphate + CDP-DG(i-13:0/i-22:0); enzyme: Phosphatidate cytidylyltransferase 2 (CDS2)
5. CDP-DG(i-13:0/i-22:0) + Glycerol 3-phosphate => PGP(i-13:0/i-22:0) + Cytidine monophosphate; enzyme: CDP-diacylglycerol--glycerol-3-phosphate 3-phosphatidyltransferase, mitochondrial (PGS1)

## Proteins
Glycerol-3-phosphate dehydrogenase [NAD(+)], cytoplasmic (GPD1, P21695); 1-Acyl-sn-glycerol-3-phosphate acyltransferase epsilon (AGPAT5, Q9NUQ2); Phosphatidate cytidylyltransferase 2 (CDS2, O95674); CDP-diacylglycerol--glycerol-3-phosphate 3-phosphatidyltransferase, mitochondrial (PGS1, Q32NB8); Phosphatidylglycerophosphatase and protein-tyrosine phosphatase 1 (PTPMT1, Q8WUK0); Cardiolipin synthase (CRLS1, Q9UJA2); Glycerol-3-phosphate acyltransferase

## Genes in the diagram
GPAM

## Metabolites
CDP-DG(a-21:0/i-15:0); CDP-DG(i-13:0/i-22:0); Coenzyme A; Cytidine monophosphate; Cytidine triphosphate; Dihydroxyacetone phosphate; Glycerol 3-phosphate; Hydrogen Ion; Isodocosanoyl-CoA; Isotridecanoyl-CoA; LysoPA(i-13:0/0:0); NAD; NADH; PA(i-13:0/i-22:0); PG(16:0/16:0); PGP(i-13:0/i-22:0); Phosphate; Pyrophosphate; Water

## References
PMID 16678169, PMID 21173190, PMID 22409430, PMID 18238778, PMID 24549054, PMID 7772607, PMID 14702039, PMID 17974005